methioninebiosynthesisII in an organism or community that the file does not name
Subsystem of PlantCoreMetabolism v2.0.0 (corihart/Thesis_code), a genome-scale metabolic model of an organism or community that the file does not name. It holds 3 reactions.

- 0.1 aATP + HOMO-SER + 0.9 ATP => O-PHOSPHO-L-HOMOSERINE + 0.9 H+ + 0.2 aADP + 0.8 ADP in the plastid. HOMOSERKIN-RXN:Homoserine kinase (EC 2.7.1.39), no gene assigned.
- O-PHOSPHO-L-HOMOSERINE + L-Cysteine => L-CYSTATHIONINE + Pi in the plastid. CYSPH-RXN:NIL (EC 2.5.1.-), no gene assigned.
- H2O + L-CYSTATHIONINE => NH3 + HOMO-CYS + Pyruvate in the plastid. CYSTATHIONINE-BETA-LYASE-RXN:Cystathionine β-lyase (EC 4.4.1.8), no gene assigned.